One subsystem of Model Exported from COBRA Toolbox (emilpaulitz/PCM), a genome-scale metabolic model of an organism or community that the file does not name: 11 reactions and 45 genes.

1. D-Fructose-1,6-bisphosphate 1-phosphohydrolase, EC 3.1.3.11
   H2O, water + Fructose 1,6-bisphosphate => Orthophosphate + 2 H+, proton + D-Fructose 6-phosphate  (chloroplast)
   Genes: LOC119988575 or lcl_NC_052234.1_prot_XP_038689589.1_1999

2. D-glyceraldehyde-3-phosphate:NADP+ oxidoreductase (phosphorylating), EC 1.2.1.13, 1.2.1.59
   NADPH + H+, proton + 3-Phospho-D-glyceroyl phosphate => NADP+ + Orthophosphate + Glyceraldehyde 3-phosphate  (chloroplast)
   Genes: ((lcl_NC_052235.1_prot_XP_038700096.1_1002 or lcl_NC_052254.1_prot_XP_038696754.1_553) and (lcl_NC_052237.1_prot_XP_038702629.1_2380 or lcl_NC_052242.1_prot_XP_038715215.1_1778)) or ((lcl_NC_052237.1_prot_XP_038702629.1_2380 or lcl_NC_052242.1_prot_XP_038715215.1_1778) and (lcl_NC_052235.1_prot_XP_038700096.1_1002 or lcl_NC_052254.1_prot_XP_038696754.1_553))

3. D-glyceraldehyde-3-phosphate aldose-ketose-isomerase, EC 5.3.1.1
   Glyceraldehyde 3-phosphate <=> Dihydroxyacetone phosphate  (chloroplast)
   Genes: LOC119991716 or LOC120001285 or lcl_NC_052238.1_prot_XP_038705461.1_1567 or lcl_NC_052253.1_prot_XP_038694059.1_2538

4. D-fructose-1,6-bisphosphate D-glyceraldehyde-3-phosphate-lyase (glycerone-phosphate-forming), EC 4.1.2.13
   Fructose 1,6-bisphosphate <=> 4 H+, proton + Dihydroxyacetone phosphate + Glyceraldehyde 3-phosphate  (chloroplast)
   Genes: LOC119982008 or LOC119991177 or LOC120002438 or LOC120002835 or LOC120013440 or lcl_NC_052233.1_prot_XP_038681087.1_1593 or lcl_NC_052233.1_prot_XP_038721176.1_129 or lcl_NC_052238.1_prot_XP_038707146.1_1658 or lcl_NC_052238.1_prot_XP_038707605.1_1319 or lcl_NC_052253.1_prot_XP_038693348.1_1399

5. D-Fructose 6-phosphate:D-glyceraldehyde-3-phosphate glycolaldehyde transferase, EC 2.2.1.1
   D-Fructose 6-phosphate + Glyceraldehyde 3-phosphate <=> 2 H+, proton + Xylulose 5-phosphate + Erythrose 4-phosphate  (chloroplast)
   Genes: LOC119982454 or LOC119984335 or lcl_NC_052248.1_prot_XP_038681762.1_840 or lcl_NC_052249.1_prot_XP_038684162.1_544

6. D-Ribulose-5-phosphate 3-epimerase, EC 5.1.3.1
   Ribulose 5-phosphate <=> Xylulose 5-phosphate  (chloroplast)
   Genes: LOC119981440 or LOC120016703 or lcl_NC_052246.1_prot_XP_038725534.1_301 or lcl_NC_052246.1_prot_XP_038725535.1_302 or lcl_NC_052247.1_prot_XP_038680488.1_1018 or lcl_NC_052247.1_prot_XP_038680489.1_1019

7. sedoheptulose 1,7-bisphosphate D-glyceraldehyde-3-phosphate-lyase, EC 4.1.2.13
   Sedoheptulose 1,7-bisphosphate <=> Dihydroxyacetone phosphate + Erythrose 4-phosphate  (chloroplast)
   Genes: LOC119982008 or LOC119991177 or LOC120002438 or LOC120002835 or LOC120013440 or lcl_NC_052233.1_prot_XP_038681087.1_1593 or lcl_NC_052233.1_prot_XP_038721176.1_129 or lcl_NC_052238.1_prot_XP_038707146.1_1658 or lcl_NC_052238.1_prot_XP_038707605.1_1319 or lcl_NC_052253.1_prot_XP_038693348.1_1399

8. Sedoheptulose 1,7-bisphosphate 1-phosphohydrolase, EC 3.1.3.11, 3.1.3.37
   H2O, water + Sedoheptulose 1,7-bisphosphate => Orthophosphate + Sedoheptulose 7-phosphate  (chloroplast)
   Genes: LOC119985445 or LOC119988575 or lcl_NC_052232.1_prot_XP_038685698.1_763

9. Ru5P kinase, EC 2.7.1.19
   Adenosine 5-triphosphate + Ribulose 5-phosphate => Adenosine 5-diphosphate + H+, proton + Ribulose 1,5-bisphosphate  (chloroplast)
   Genes: LOC119987062 or LOC120017224 or lcl_NC_052246.1_prot_XP_038726312.1_803 or lcl_NC_052251.1_prot_XP_038687718.1_205
   KEGG R01523

10. ATP:3-phospho-D-glycerate 1-phosphotransferase, EC 2.7.2.3
   Adenosine 5-triphosphate + 3-Phosphoglycerate <=> Adenosine 5-diphosphate + 3-Phospho-D-glyceroyl phosphate  (chloroplast)
   Genes: LOC119990241 or lcl_NC_052252.1_prot_XP_038689852.1_412 or lcl_NC_052252.1_prot_XP_038691017.1_498 or lcl_NC_052252.1_prot_XP_038692066.1_499

11. RuBisCO, EC 4.1.1.39
   H2O, water + CO2, carbon dioxide + Ribulose 1,5-bisphosphate => 2 H+, proton + 2 3-Phosphoglycerate + rubisco carboxylation/oxygenation constraint  (chloroplast)
   Genes: (rbcL_GeneID:71437919_ribulose and At1g67090) or (rbcL_GeneID:71437919_ribulose and At5g38410) or (rbcL_GeneID:71437919_ribulose and At5g38420) or (rbcL_GeneID:71437919_ribulose and At5g38430)
   KEGG R00024

Genes: LOC119988575, lcl_NC_052234.1_prot_XP_038689589.1_1999, LOC119991716, LOC120001285, lcl_NC_052238.1_prot_XP_038705461.1_1567, lcl_NC_052253.1_prot_XP_038694059.1_2538, lcl_NC_052235.1_prot_XP_038700096.1_1002, lcl_NC_052254.1_prot_XP_038696754.1_553, lcl_NC_052237.1_prot_XP_038702629.1_2380, lcl_NC_052242.1_prot_XP_038715215.1_1778, LOC119982454, LOC119984335, lcl_NC_052248.1_prot_XP_038681762.1_840, lcl_NC_052249.1_prot_XP_038684162.1_544, LOC119982008, LOC119991177, LOC120002438, LOC120002835, LOC120013440, lcl_NC_052233.1_prot_XP_038681087.1_1593, lcl_NC_052233.1_prot_XP_038721176.1_129, lcl_NC_052238.1_prot_XP_038707146.1_1658, lcl_NC_052238.1_prot_XP_038707605.1_1319, lcl_NC_052253.1_prot_XP_038693348.1_1399, LOC119990241, lcl_NC_052252.1_prot_XP_038689852.1_412, lcl_NC_052252.1_prot_XP_038691017.1_498, lcl_NC_052252.1_prot_XP_038692066.1_499, LOC119981440, LOC120016703, lcl_NC_052246.1_prot_XP_038725534.1_301, lcl_NC_052246.1_prot_XP_038725535.1_302, lcl_NC_052247.1_prot_XP_038680488.1_1018, lcl_NC_052247.1_prot_XP_038680489.1_1019, LOC119985445, lcl_NC_052232.1_prot_XP_038685698.1_763, rbcL_GeneID:71437919_ribulose, At1g67090, At5g38410, At5g38420, At5g38430, LOC119987062, LOC120017224, lcl_NC_052246.1_prot_XP_038726312.1_803, lcl_NC_052251.1_prot_XP_038687718.1_205

Subsystem: MetaCyc:Calvin-Benson-Bassham cycle